# Cardiolipin Biosynthesis CL(14:0/18:2(9Z,11Z)/21:0/i-22:0) (SMP0201045)

Organism: Homo sapiens
Category: Metabolic

## Summary
Cardiolipin (CL) is an important component of the inner mitochondrial membrane where it constitutes about 20% of the total lipid composition. It is essential for the optimal function of numerous enzymes that are involved in mitochondrial energy metabolism (Wikipedia). Cardiolipin biosynthesis occurs mainly in the mitochondria, but there also exists an alternative synthesis route for CDP-diacylglycerol that takes place in the endoplasmic reticulum. This second route may supplement this pathway. All membrane-localized enzymes are coloured dark green in the image. First, dihydroxyacetone phosphate (or glycerone phosphate) from glycolysis is used by the cytosolic enzyme glycerol-3-phosphate dehydrogenase [NAD(+)] to synthesize sn-glycerol 3-phosphate. Second, the mitochondrial outer membrane enzyme glycerol-3-phosphate acyltransferase esterifies an acyl-group to the sn-1 position of sn-glycerol 3-phosphate to form 1-acyl-sn-glycerol 3-phosphate (lysophosphatidic acid or LPA). Third, the enzyme 1-acyl-sn-glycerol-3-phosphate acyltransferase converts LPA into phosphatidic acid (PA or 1,2-diacyl-sn-glycerol 3-phosphate) by esterifying an acyl-group to the sn-2 position of the glycerol backbone. PA is then transferred to the inner mitochondrial membrane to continue cardiolipin synthesis. Fourth, magnesium-dependent phosphatidate cytidylyltransferase catalyzes the conversion of PA into CDP-diacylglycerol. Fifth, CDP-diacylglycerol--glycerol-3-phosphate 3-phosphatidyltransferase synthesizes phosphatidylglycerophosphate (PGP). Sixth, phosphatidylglycerophosphatase and protein-tyrosine phosphatase dephosphorylates PGP to form phosphatidylglycerol (PG). Last, cardiolipin synthase catalyzes the synthesis of cardiolipin by transferring a phosphatidyl group from a second CDP-diacylglycerol to PG. It requires a divalent metal cation cofactor.

## References
PMID 16678169, PMID 21173190, PMID 22409430, PMID 18238778, PMID 24549054, PMID 7772607, PMID 14702039, PMID 17974005